A KEGG organism pathway
Organism: Bacillus sp. WP8 (Prokaryotes > Bacteria > Bacilli > Bacillus)
Derived from the reference map by orthology, which does not show that the pathway is active here.

Reactions
* Chorismate <=> Isochorismate (R01717, EC 5.4.4.2). Catalysed by isochorismate synthase: QR42_18490; menaquinone-specific isochorismate synthase: QR42_13735.
* Isochorismate => (2S,3S)-2,3-Dihydro-2,3-dihydroxybenzoate. Isochorismate + H2O <=> (2S,3S)-2,3-Dihydro-2,3-dihydroxybenzoate + Pyruvate (R03037, EC 3.3.2.1). Catalysed by bifunctional isochorismate lyase / aryl carrier protein: QR42_18500.
* (2S,3S)-2,3-Dihydro-2,3-dihydroxybenzoate => 2,3-Dihydroxybenzoate. (2S,3S)-2,3-Dihydro-2,3-dihydroxybenzoate + NAD+ <=> 2,3-Dihydroxybenzoate + NADH + H+ (R01505, EC 1.3.1.28). Catalysed by 2,3-dihydro-2,3-dihydroxybenzoate dehydrogenase: QR42_18485.
* 2,3-Dihydroxybenzoate => Enterochelin. 6 ATP + 3 2,3-Dihydroxybenzoate + 3 L-Serine <=> Enterochelin + 6 AMP + 6 Diphosphate (R07644, EC 6.3.2.14). Catalysed by bifunctional isochorismate lyase / aryl carrier protein: QR42_18500; 2,3-dihydroxybenzoate---[aryl-carrier protein] ligase: entE (QR42_18495).

Other genes on the map
* QR42_18505: diguanylate cyclase [K04780; EC 6.2.1.66]

Name of this pathway: Biosynthesis of siderophore group nonribosomal peptides - Bacillus sp. WP8
KEGG pathway bacw01053
Class: Metabolism > Metabolism of terpenoids and polyketides
